A KEGG organism pathway
Organism: Halomonas sp. MS1 (Prokaryotes > Bacteria > other Gammaproteobacteria > Halomonas)
Derived from the reference map by orthology, which does not show that the pathway is active here.
Only part of this genome's gene assignments is listed here.

Reaction sequence 1 (genes listed for only part of it):
Step 1: L-Aspartate => Iminoaspartate. L-Aspartate + Oxygen <=> Iminoaspartate + Hydrogen peroxide (R00481, EC 1.4.3.16). Catalysed by L-aspartate oxidase: nadB (NF683_13775).
Step 2: Iminoaspartate => Quinolinate. Quinolinate + 2 H2O + Orthophosphate <=> Iminoaspartate + Glycerone phosphate (R04292, EC 2.5.1.72). Catalysed by quinolinate synthase: nadA (NF683_02915).
Step 3: Quinolinate => Nicotinate D-ribonucleotide. Nicotinate D-ribonucleotide + Diphosphate + CO2 <=> Quinolinate + 5-Phospho-alpha-D-ribose 1-diphosphate (R03348, EC 2.4.2.19). Catalysed by nicotinate-nucleotide pyrophosphorylase (carboxylating): nadC (NF683_02815).
Step 4: Nicotinate D-ribonucleotide <=> Deamino-NAD+. ATP + Nicotinate D-ribonucleotide <=> Diphosphate + Deamino-NAD+ (R03005, EC 2.7.7.18). Catalysed by nicotinate-nucleotide adenylyltransferase: nadD (NF683_15645).
Step 5: Deamino-NAD+ => NAD+. Reaction R00189 or R00257.

Further reactions:
- Nicotinate D-ribonucleotide <=> Nicotinate. Nicotinate D-ribonucleotide + Diphosphate + ADP + Orthophosphate <=> Nicotinate + 5-Phospho-alpha-D-ribose 1-diphosphate + ATP + H2O + H+ (R01724, EC 6.3.4.21). Catalysed by nicotinate phosphoribosyltransferase: pncB (NF683_00460).
- Nicotinate D-ribonucleotide => Nicotinate D-ribonucleoside. Nicotinate D-ribonucleotide + H2O <=> Nicotinate D-ribonucleoside + Orthophosphate (R03346, EC 3.1.3.5). Catalysed by 5'/3'-nucleotidase: surE (NF683_02070).
- Nicotinate D-ribonucleoside <=> Nicotinate. Nicotinate D-ribonucleoside + Orthophosphate <=> Nicotinate + alpha-D-Ribose 1-phosphate + H+ (R02295, EC 2.4.2.1). Catalysed by purine-nucleoside phosphorylase: deoD (NF683_12050).
- Deamino-NAD+ => Nicotinate D-ribonucleotide. Deamino-NAD+ + H2O <=> AMP + Nicotinate D-ribonucleotide (R03004, EC 3.6.1.22, 3.6.1.9). Catalysed by NAD+ diphosphatase: nudC (NF683_16775); nucleoside triphosphate diphosphatase: mazG (NF683_19025).
- NAD+ => Nicotinamide D-ribonucleotide. NAD+ + H2O <=> AMP + Nicotinamide D-ribonucleotide (R00103, EC 3.6.1.22, 3.6.1.9). Catalysed by NAD+ diphosphatase: nudC; nucleoside triphosphate diphosphatase: mazG.
- Nicotinamide D-ribonucleotide <=> NAD+. ATP + Nicotinamide D-ribonucleotide <=> Diphosphate + NAD+ (R00137, EC 2.7.7.18). Catalysed by nicotinate-nucleotide adenylyltransferase: nadD.
- NAD+ <=> NADP+. NADPH + NAD+ <=> NADP+ + NADH (R00112, EC 1.6.1.1). Catalysed by NAD(P) transhydrogenase: sthA (NF683_15785).
- Nicotinamide D-ribonucleotide => Nicotinamide-beta-riboside. Nicotinamide D-ribonucleotide + H2O <=> Nicotinamide-beta-riboside + Orthophosphate (R02323, EC 3.1.3.5). Catalysed by 5'/3'-nucleotidase: surE.
- Nicotinamide-beta-riboside <=> Nicotinamide. Nicotinamide-beta-riboside + Orthophosphate <=> Nicotinamide + alpha-D-Ribose 1-phosphate (R02294, EC 2.4.2.1). Catalysed by purine-nucleoside phosphorylase: deoD.

This pathway is Nicotinate and nicotinamide metabolism - Halomonas sp. MS1.
KEGG pathway hams00760
Class: Metabolism > Metabolism of cofactors and vitamins
